1520815.0 (lanl/friendlyNets): Amino sugar and nucleotide sugar metabolism
Organism: Ruminococcaceae bacterium D5
8 reactions and 6 genes.
The model file names no subsystems; reactions are grouped by the subsystem or pathway that their identifiers have in BiGG, VMH, KEGG or MetaCyc, so a group may be only a fragment of its pathway.

1. UDP-N-acetylmuramate:NADP+ oxidoreductase, EC 1.1.1.158, 1.3.1.98
   NADP + UDP-MurNAc <=> UDP-N-acetylglucosamine enolpyruvate + NADPH + H+  (cytosol)
   Genes: SFJ52381.1

2. Acetyl-CoA:D-glucosamine-1-phosphate N-acetyltransferase, EC 2.3.1.157
   D-Glucosamine1-phosphate + Acetyl-CoA => N-Acetyl-D-glucosamine1-phosphate + CoA + H+  (cytosol)
   Genes: SFJ45857.1 and SFJ45857.1

3. UTP:N-acetyl-alpha-D-glucosamine-1-phosphate uridylyltransferase, EC 2.7.7.23
   UTP + N-Acetyl-D-glucosamine1-phosphate => PPi + UDP-N-acetylglucosamine  (cytosol)
   Genes: SFJ45857.1 and SFJ45857.1

4. Phosphoenolpyruvate:UDP-N-acetyl-D-glucosamine 1-carboxyvinyl-transferase, EC 2.5.1.7
   UDP-N-acetylglucosamine + Phosphoenolpyruvate => Phosphate + UDP-N-acetylglucosamine enolpyruvate  (cytosol)
   Genes: SFI86171.1 or SFJ31899.1

5. UDP-N-acetyl-D-glucosamine:NAD+ 6-oxidoreductase, EC 1.1.1.136
   H2O + 2 NAD + UDP-N-acetylglucosamine <=> UDP-N-acetyl-D-glucosaminouronate + 2 NADH + 3 H+  (cytosol)
   Genes: SFJ41355.1

6. UDP-N-acetyl-D-glucosamine 4-epimerase, EC 5.1.3.2, 5.1.3.7
   UDP-N-acetylglucosamine => UDP-N-acetyl-D-galactosamine  (cytosol)

7. UDP-N-acetyl-D-glucosamine 2-epimerase, EC 5.1.3.14
   UDP-N-acetylglucosamine => UDP-N-acetyl-D-mannosamine  (cytosol)

8. D-Glucosamine 1-phosphate 1,6-phosphomutase, EC 5.4.2.10
   D-Glucosamine1-phosphate <=> D-Glucosamine phosphate  (cytosol)
   Genes: SFI66551.1